Cardiolipin Biosynthesis CL(14:0/22:5(7Z,10Z,13Z,16Z,19Z)/18:1(9Z)/16:0) (SMP0661711)

Organism: Rattus norvegicus
Category: Metabolite Pathway / Metabolic
Propagated by homology from SMP0221193

Description:
Cardiolipin (CL) is an important component of the inner mitochondrial membrane where it constitutes about 20% of the total lipid composition. It is essential for the optimal function of numerous enzymes that are involved in mitochondrial energy metabolism (Wikipedia). Cardiolipin biosynthesis occurs mainly in the mitochondria, but there also exists an alternative synthesis route for CDP-diacylglycerol that takes place in the endoplasmic reticulum. This second route may supplement this pathway. All membrane-localized enzymes are coloured dark green in the image. First, dihydroxyacetone phosphate (or glycerone phosphate) from glycolysis is used by the cytosolic enzyme glycerol-3-phosphate dehydrogenase [NAD(+)] to synthesize sn-glycerol 3-phosphate. Second, the mitochondrial outer membrane enzyme glycerol-3-phosphate acyltransferase esterifies an acyl-group to the sn-1 position of sn-glycerol 3-phosphate to form 1-acyl-sn-glycerol 3-phosphate (lysophosphatidic acid or LPA). Third, the enzyme 1-acyl-sn-glycerol-3-phosphate acyltransferase converts LPA into phosphatidic acid (PA or 1,2-diacyl-sn-glycerol 3-phosphate) by esterifying an acyl-group to the sn-2 position of the glycerol backbone. PA is then transferred to the inner mitochondrial membrane to continue cardiolipin synthesis. Fourth, magnesium-dependent phosphatidate cytidylyltransferase catalyzes the conversion of PA into CDP-diacylglycerol. Fifth, CDP-diacylglycerol--glycerol-3-phosphate 3-phosphatidyltransferase synthesizes phosphatidylglycerophosphate (PGP). Sixth, phosphatidylglycerophosphatase and protein-tyrosine phosphatase dephosphorylates PGP to form phosphatidylglycerol (PG). Last, cardiolipin synthase catalyzes the synthesis of cardiolipin by transferring a phosphatidyl group from a second CDP-diacylglycerol to PG. It requires a divalent metal cation cofactor.

References:
PMID 15057822, PMID 22673903, PMID 15489334, PMID 15632090